A KEGG organism pathway
Organism: Neisseria meningitidis M04-240196 (serogroup B) (Prokaryotes > Bacteria > Betaproteobacteria > Neisseria)
Genes are placed on KEGG's reference pathway by orthology. The organism may not use every step.

Genes
- tcyA (NMBM04240196_1377): L-cystine ABC transporter, periplasmic L-cystine-binding protein [K02424]
- rpoD (NMBM04240196_0680): RNA polymerase sigma factor rpoD [K03086]
- rpoN (NMBM04240196_0226): RNA polymerase sigma-54 factor [K03092]

This pathway is Flagellar assembly - Neisseria meningitidis M04-240196 (serogroup B).
KEGG pathway nmq02040
Class: Cellular Processes > Cell motility
